Carbon metabolism - Tsukamurella paurometabola
KEGG pathway tpr01200
Organism: Tsukamurella paurometabola (Prokaryotes > Bacteria > Actinomycetota > Tsukamurella)
Derived from the reference map by orthology, which does not show that the pathway is active here.
Class: Pathway map

Carbon metabolism is the most basic aspect of life. This map presents an overall view of central carbon metabolism, where the number of carbons is shown for each compound denoted by a circle, excluding a cofactor (CoA, CoM, THF, or THMPT) that is replaced by an asterisk. The map contains carbon utilization pathways of glycolysis (map00010), pentose phosphate pathway (map00030), and citrate cycle (map00020), and six known carbon fixation pathways (map00710 and map00720) as well as some pathways of methane metabolism (map00680). The six carbon fixation pathways are: (1) reductive pentose phosphate cycle (Calvin cycle) in plants and cyanobacteria that perform oxygenic photosynthesis, (2) reductive citrate cycle in photosynthetic green sulfur bacteria and some chemolithoautotrophs, (3) 3-hydroxypropionate bi-cycle in photosynthetic green nonsulfur bacteria, two variants of 4-hydroxybutyrate pathways in Crenarchaeota called (4) hydroxypropionate-hydroxybutyrate cycle and (5) dicarboxylate-hydroxybutyrate cycle, and (6) reductive acetyl-CoA pathway in methanogenic bacteria.

## Pentose phosphate pathway (Pentose phosphate cycle) (module M00004, complete in this genome)
1. beta-D-Glucose 6-phosphate => D-Glucono-1,5-lactone 6-phosphate. beta-D-Glucose 6-phosphate + NADP+ <=> D-Glucono-1,5-lactone 6-phosphate + NADPH + H+ (R02736, EC 1.1.1.363, 1.1.1.49). Catalysed by glucose-6-phosphate 1-dehydrogenase: Tpau_2524, Tpau_4207. Alternatively: beta-D-Glucose 6-phosphate + NAD+ <=> D-Glucono-1,5-lactone 6-phosphate + NADH + H+ (R10907, EC 1.1.1.363). Catalysed by glucose-6-phosphate 1-dehydrogenase: Tpau_2524, Tpau_4207.
2. D-Glucono-1,5-lactone 6-phosphate => 6-Phospho-D-gluconate. D-Glucono-1,5-lactone 6-phosphate + H2O <=> 6-Phospho-D-gluconate (R02035, EC 3.1.1.31). Catalysed by 6-phosphogluconolactonase: Tpau_2526.
3. 6-Phospho-D-gluconate => D-Ribulose 5-phosphate. 6-Phospho-D-gluconate + NADP+ <=> D-Ribulose 5-phosphate + CO2 + NADPH + H+ (R01528, EC 1.1.1.44). Catalysed by 6-phosphogluconate dehydrogenase: Tpau_0004, Tpau_1596. Alternatively: 6-Phospho-D-gluconate + NAD+ <=> D-Ribulose 5-phosphate + CO2 + NADH + H+ (R10221, EC 1.1.1.343). Catalysed by 6-phosphogluconate dehydrogenase: Tpau_0004, Tpau_1596.
4. D-Ribulose 5-phosphate <=> D-Xylulose 5-phosphate (R01529, EC 5.1.3.1). Catalysed by ribulose-phosphate 3-epimerase: Tpau_2564.
5. From the product of step 3: D-Ribulose 5-phosphate <=> D-Ribose 5-phosphate. D-Ribose 5-phosphate <=> D-Ribulose 5-phosphate (R01056, EC 5.3.1.6). Catalysed by ribose 5-phosphate isomerase B: Tpau_1401.
6. D-Ribose 5-phosphate + D-Xylulose 5-phosphate <=> Sedoheptulose 7-phosphate + D-Glyceraldehyde 3-phosphate. Sedoheptulose 7-phosphate + D-Glyceraldehyde 3-phosphate <=> D-Ribose 5-phosphate + D-Xylulose 5-phosphate (R01641, EC 2.2.1.1). Catalysed by transketolase: Tpau_2522, Tpau_3949, Tpau_3950.
7. Sedoheptulose 7-phosphate + D-Glyceraldehyde 3-phosphate <=> D-Erythrose 4-phosphate + D-Fructose 6-phosphate (R08575, EC 2.2.1.2). Catalysed by transaldolase: Tpau_2523.
8. D-Erythrose 4-phosphate + D-Xylulose 5-phosphate <=> D-Fructose 6-phosphate + D-Glyceraldehyde 3-phosphate. D-Fructose 6-phosphate + D-Glyceraldehyde 3-phosphate <=> D-Erythrose 4-phosphate + D-Xylulose 5-phosphate (R01067, EC 2.2.1.1). Catalysed by transketolase: Tpau_2522, Tpau_3949, Tpau_3950.
9. D-Fructose 6-phosphate <=> alpha-D-Glucose 6-phosphate. alpha-D-Glucose 6-phosphate <=> D-Fructose 6-phosphate (R13199, EC 5.3.1.9). Catalysed by glucose-6-phosphate isomerase: Tpau_3338.
10. alpha-D-Glucose 6-phosphate <=> beta-D-Glucose 6-phosphate (R02739, EC 5.3.1.9). Catalysed by glucose-6-phosphate isomerase: Tpau_3338.

## Glycolysis (Embden-Meyerhof pathway), glucose => pyruvate (module M00001, complete in this genome)
1. alpha-D-Glucose => alpha-D-Glucose 6-phosphate. ATP + alpha-D-Glucose <=> ADP + alpha-D-Glucose 6-phosphate (R01786, EC 2.7.1.2). Catalysed by glucokinase: Tpau_2675. Alternatively: Polyphosphate + alpha-D-Glucose <=> Polyphosphate + alpha-D-Glucose 6-phosphate (R02189, EC 2.7.1.63). Catalysed by polyphosphate glucokinase: Tpau_1879.
2. alpha-D-Glucose 6-phosphate <=> D-Fructose 6-phosphate. Reaction R13199 (Tpau_3338), as in step 9 of module M00004.
3. D-Fructose 6-phosphate => D-Fructose 1,6-bisphosphate. ATP + D-Fructose 6-phosphate <=> ADP + D-Fructose 1,6-bisphosphate (R00756, EC 2.7.1.11). Catalysed by ATP-dependent phosphofructokinase / diphosphate-dependent phosphofructokinase: Tpau_2871.
4. D-Fructose 1,6-bisphosphate <=> Glycerone phosphate + D-Glyceraldehyde 3-phosphate (R01068, EC 4.1.2.13). Catalysed by fructose-bisphosphate aldolase, class II: Tpau_0511.
5. Glycerone phosphate <=> D-Glyceraldehyde 3-phosphate. D-Glyceraldehyde 3-phosphate <=> Glycerone phosphate (R01015, EC 5.3.1.1). Catalysed by triosephosphate isomerase (TIM): Tpau_2538.
6. D-Glyceraldehyde 3-phosphate <=> 3-Phospho-D-glyceroyl phosphate. D-Glyceraldehyde 3-phosphate + Orthophosphate + NAD+ <=> 3-Phospho-D-glyceroyl phosphate + NADH + H+ (R01061, EC 1.2.1.12). Catalysed by glyceraldehyde 3-phosphate dehydrogenase (phosphorylating): Tpau_2540.
7. 3-Phospho-D-glyceroyl phosphate <=> 3-Phospho-D-glycerate. ATP + 3-Phospho-D-glycerate <=> ADP + 3-Phospho-D-glyceroyl phosphate (R01512, EC 2.7.2.3). Catalysed by phosphoglycerate kinase: Tpau_2539.
8. 3-Phospho-D-glycerate <=> 2-Phospho-D-glycerate. 2-Phospho-D-glycerate <=> 3-Phospho-D-glycerate (R01518, EC 5.4.2.11). Catalysed by 2,3-bisphosphoglycerate-dependent phosphoglycerate mutase: Tpau_0651.
9. 2-Phospho-D-glycerate <=> Phosphoenolpyruvate. 2-Phospho-D-glycerate <=> Phosphoenolpyruvate + H2O (R00658, EC 4.2.1.11). Catalysed by enolase 1/2/3: Tpau_3165.
10. Phosphoenolpyruvate => Pyruvate. ATP + Pyruvate <=> ADP + Phosphoenolpyruvate (R00200, EC 2.7.1.40). Catalysed by pyruvate kinase: Tpau_2490.

## Citrate cycle (TCA cycle, Krebs cycle) (module M00009, complete in this genome)
1. Acetyl-CoA + Oxaloacetate <=> Citrate. Citrate + CoA <=> Acetyl-CoA + H2O + Oxaloacetate (R00351, EC 2.3.3.1). Catalysed by citrate synthase: Tpau_0848, Tpau_0855, Tpau_1729, Tpau_1730.
2. Citrate => Isocitrate. Citrate <=> cis-Aconitate + H2O (R01325, EC 4.2.1.3). Catalysed by aconitate hydratase A / 2-methylisocitrate dehydratase: Tpau_2075. Then: Isocitrate <=> cis-Aconitate + H2O (R01900, EC 4.2.1.3). Catalysed by aconitate hydratase A / 2-methylisocitrate dehydratase: Tpau_2075. Alternatively: Citrate <=> Isocitrate (R01324, EC 4.2.1.3). Catalysed by aconitate hydratase A / 2-methylisocitrate dehydratase: Tpau_2075.
3. Isocitrate => 2-Oxoglutarate. Isocitrate + NADP+ <=> Oxalosuccinate + NADPH + H+ (R01899, EC 1.1.1.42). Catalysed by isocitrate dehydrogenase: Tpau_2261. Then: Oxalosuccinate <=> 2-Oxoglutarate + CO2 (R00268, EC 1.1.1.42). Catalysed by isocitrate dehydrogenase: Tpau_2261. Alternatively: Isocitrate + NADP+ <=> 2-Oxoglutarate + CO2 + NADPH + H+ (R00267, EC 1.1.1.42). Catalysed by isocitrate dehydrogenase: Tpau_2261.
4. 2-Oxoglutarate + Enzyme N6-(lipoyl)lysine => [Dihydrolipoyllysine-residue succinyltransferase] S-succinyldihydrolipoyllysine. 2-Oxoglutarate + Thiamin diphosphate <=> 3-Carboxy-1-hydroxypropyl-ThPP + CO2 (R00621, EC 1.2.4.2). Catalysed by multifunctional 2-oxoglutarate metabolism enzyme: Tpau_1211. Then: 3-Carboxy-1-hydroxypropyl-ThPP + Enzyme N6-(lipoyl)lysine <=> [Dihydrolipoyllysine-residue succinyltransferase] S-succinyldihydrolipoyllysine + Thiamin diphosphate (R03316, EC 1.2.4.2). Catalysed by multifunctional 2-oxoglutarate metabolism enzyme: Tpau_1211. Alternatively: 2-Oxoglutarate + Enzyme N6-(lipoyl)lysine <=> [Dihydrolipoyllysine-residue succinyltransferase] S-succinyldihydrolipoyllysine + CO2 (R01700, EC 1.2.4.2). Catalysed by multifunctional 2-oxoglutarate metabolism enzyme: Tpau_1211.
5. [Dihydrolipoyllysine-residue succinyltransferase] S-succinyldihydrolipoyllysine => Succinyl-CoA + Enzyme N6-(dihydrolipoyl)lysine. Succinyl-CoA + Enzyme N6-(dihydrolipoyl)lysine <=> CoA + [Dihydrolipoyllysine-residue succinyltransferase] S-succinyldihydrolipoyllysine (R02570, EC 2.3.1.61). Catalysed by multifunctional 2-oxoglutarate metabolism enzyme: Tpau_1211.
6. Enzyme N6-(dihydrolipoyl)lysine => Enzyme N6-(lipoyl)lysine. Enzyme N6-(dihydrolipoyl)lysine + NAD+ <=> Enzyme N6-(lipoyl)lysine + NADH + H+ (R07618, EC 1.8.1.4). Catalysed by dihydrolipoyl dehydrogenase: Tpau_3674.
7. Succinyl-CoA <=> Succinate. ATP + Succinate + CoA <=> ADP + Orthophosphate + Succinyl-CoA (R00405, EC 6.2.1.5). Catalysed by succinyl-CoA synthetase alpha subunit: Tpau_3310; succinyl-CoA synthetase beta subunit: Tpau_3311.
8. Succinate <=> Fumarate. Quinone + Succinate <=> Hydroquinone + Fumarate (R02164, EC 1.3.5.1). Catalysed by succinate dehydrogenase flavoprotein subunit: Tpau_0965; succinate dehydrogenase iron-sulfur subunit: Tpau_0964; succinate dehydrogenase cytochrome b subunit: Tpau_0967; succinate dehydrogenase membrane anchor subunit: Tpau_0966.
9. Fumarate <=> (S)-Malate. (S)-Malate <=> Fumarate + H2O (R01082, EC 4.2.1.2). Catalysed by fumarate hydratase, class I: Tpau_3124; fumarate hydratase, class II: Tpau_3120.
10. (S)-Malate => Oxaloacetate. (S)-Malate + Quinone <=> Oxaloacetate + Hydroquinone (R00361, EC 1.1.5.4). Catalysed by malate dehydrogenase (quinone): Tpau_1698.

## Entner-Doudoroff pathway, glucose-6P => glyceraldehyde-3P + pyruvate (module M00008, complete in this genome)
1. beta-D-Glucose 6-phosphate => D-Glucono-1,5-lactone 6-phosphate. Reaction R02736 (Tpau_2524, Tpau_4207), as in step 1 of module M00004.
2. D-Glucono-1,5-lactone 6-phosphate => 6-Phospho-D-gluconate. Reaction R02035 (Tpau_2526), as in step 2 of module M00004.
3. 6-Phospho-D-gluconate => 2-Dehydro-3-deoxy-6-phospho-D-gluconate. 6-Phospho-D-gluconate <=> 2-Dehydro-3-deoxy-6-phospho-D-gluconate + H2O (R02036, EC 4.2.1.12). Catalysed by phosphogluconate dehydratase: Tpau_4208.
4. 2-Dehydro-3-deoxy-6-phospho-D-gluconate <=> D-Glyceraldehyde 3-phosphate + Pyruvate (R05605, EC 4.1.2.14). Catalysed by 2-dehydro-3-deoxyphosphogluconate aldolase / (4S)-4-hydroxy-2-oxoglutarate aldolase: Tpau_3005, Tpau_4209.

## Glycine cleavage system (module M00621, complete in this genome)
1. Glycine + Lipoylprotein <=> [Protein]-S8-aminomethyldihydrolipoyllysine + CO2 (R03425, EC 1.4.4.2). Catalysed by glycine cleavage system P protein (glycine dehydrogenase): Tpau_2334.
2. [Protein]-S8-aminomethyldihydrolipoyllysine + Tetrahydrofolate <=> Dihydrolipoylprotein + 5,10-Methylenetetrahydrofolate + Ammonia (R04125, EC 2.1.2.10). Catalysed by glycine cleavage system T protein (aminomethyltransferase): Tpau_1523.
3. Dihydrolipoylprotein => Lipoylprotein. Dihydrolipoylprotein + NAD+ <=> Lipoylprotein + NADH + H+ (R03815, EC 1.8.1.4). Catalysed by dihydrolipoyl dehydrogenase: Tpau_3674.
4. From the substrate of step 2: Glycine + Tetrahydrofolate => Ammonia + 5,10-Methylenetetrahydrofolate. Glycine + Tetrahydrofolate + NAD+ <=> 5,10-Methylenetetrahydrofolate + Ammonia + CO2 + NADH + H+ (R01221, EC 1.4.1.27). Catalysed by glycine cleavage system P protein (glycine dehydrogenase): Tpau_2334; dihydrolipoyl dehydrogenase: Tpau_3674; glycine cleavage system T protein (aminomethyltransferase): Tpau_1523; glycine cleavage system H protein: Tpau_2340.

## Serine biosynthesis, glycerate-3P => serine (module M00020, complete in this genome)
1. 3-Phospho-D-glycerate => 3-Phosphonooxypyruvate. 3-Phospho-D-glycerate + NAD+ <=> 3-Phosphonooxypyruvate + NADH + H+ (R01513, EC 1.1.1.95). Catalysed by D-3-phosphoglycerate dehydrogenase / 2-oxoglutarate reductase: Tpau_2856.
2. 3-Phosphonooxypyruvate => O-Phospho-L-serine. O-Phospho-L-serine + 2-Oxoglutarate <=> 3-Phosphonooxypyruvate + L-Glutamate (R04173, EC 2.6.1.52). Catalysed by phosphoserine aminotransferase: Tpau_0847.
3. O-Phospho-L-serine => L-Serine. O-Phospho-L-serine + H2O <=> L-Serine + Orthophosphate (R00582, EC 3.1.3.3). Catalysed by phosphoserine phosphatase: Tpau_2940.

## Propanoyl-CoA metabolism, propanoyl-CoA => succinyl-CoA (module M00741, complete in this genome)
1. Propanoyl-CoA => (S)-Methylmalonyl-CoA. ATP + Propanoyl-CoA + HCO3- <=> ADP + Orthophosphate + (S)-Methylmalonyl-CoA (R01859, EC 6.4.1.3). Catalysed by acetyl-CoA/propionyl-CoA/long-chain acyl-CoA carboxylase, biotin carboxylase, biotin carboxyl carrier protein: Tpau_1031; propionyl-CoA/long-chain acyl-CoA carboxylase carboxyl transferase subunit: Tpau_1043; acyl-CoA carboxylase epsilon subunit: Tpau_1042.
2. (S)-Methylmalonyl-CoA => (R)-Methylmalonyl-CoA. (R)-Methylmalonyl-CoA <=> (S)-Methylmalonyl-CoA (R02765, EC 5.1.99.1). Catalysed by methylmalonyl-CoA/ethylmalonyl-CoA epimerase: Tpau_1264.
3. (R)-Methylmalonyl-CoA <=> Succinyl-CoA (R00833, EC 5.4.99.2). Catalysed by methylmalonyl-CoA mutase: Tpau_2104, Tpau_2105.

## Phosphate acetyltransferase-acetate kinase pathway, acetyl-CoA => acetate (module M00579, complete in this genome)
1. Acetyl-CoA <=> Acetyl phosphate. Acetyl-CoA + Orthophosphate <=> CoA + Acetyl phosphate (R00230, EC 2.3.1.8). Catalysed by phosphate acetyltransferase: Tpau_3762.
2. Acetyl phosphate <=> Acetate. ATP + Acetate <=> ADP + Acetyl phosphate (R00315, EC 2.7.2.1). Catalysed by acetate kinase: Tpau_3761.

## Reductive pentose phosphate cycle (Calvin cycle) (module M00165, partly present)
1. CO2 + D-Ribulose 1,5-bisphosphate => 3-Phospho-D-glycerate. Reaction R00024. No gene is listed for this step.
2. 3-Phospho-D-glycerate <=> 3-Phospho-D-glyceroyl phosphate. Reaction R01512 (Tpau_2539), as in step 7 of module M00001.
3. 3-Phospho-D-glyceroyl phosphate <=> D-Glyceraldehyde 3-phosphate. Reaction R01061 (Tpau_2540), as in step 6 of module M00001.
4. D-Glyceraldehyde 3-phosphate <=> Glycerone phosphate. Reaction R01015 (Tpau_2538), as in step 5 of module M00001.
5. D-Glyceraldehyde 3-phosphate + Glycerone phosphate <=> D-Fructose 1,6-bisphosphate. Reaction R01068 (Tpau_0511), as in step 4 of module M00001.
6. D-Fructose 1,6-bisphosphate => D-Fructose 6-phosphate. D-Fructose 1,6-bisphosphate + H2O <=> D-Fructose 6-phosphate + Orthophosphate (R00762, EC 3.1.3.11). Catalysed by fructose-1,6-bisphosphatase II: Tpau_3119.
7. D-Fructose 6-phosphate + D-Glyceraldehyde 3-phosphate <=> D-Erythrose 4-phosphate + D-Xylulose 5-phosphate. Reaction R01067 (Tpau_2522, Tpau_3949, Tpau_3950), as in step 8 of module M00004.
8. D-Erythrose 4-phosphate + Glycerone phosphate => Sedoheptulose 1,7-bisphosphate. Sedoheptulose 1,7-bisphosphate <=> Glycerone phosphate + D-Erythrose 4-phosphate (R01829, EC 4.1.2.13). Catalysed by fructose-bisphosphate aldolase, class II: Tpau_0511.
9. From the product of step 7: D-Erythrose 4-phosphate + D-Fructose 6-phosphate <=> Sedoheptulose 7-phosphate + D-Glyceraldehyde 3-phosphate. Reaction R08575 (Tpau_2523), as in step 7 of module M00004.
10. From the product of step 8: Sedoheptulose 1,7-bisphosphate => Sedoheptulose 7-phosphate. Reaction R01845. No gene is listed for this step.
11. Sedoheptulose 7-phosphate + D-Glyceraldehyde 3-phosphate <=> D-Ribose 5-phosphate + D-Xylulose 5-phosphate. Reaction R01641 (Tpau_2522, Tpau_3949, Tpau_3950), as in step 6 of module M00004.
12. D-Ribose 5-phosphate <=> D-Ribulose 5-phosphate. Reaction R01056 (Tpau_1401), as in step 5 of module M00004.
13. From the product of step 11: D-Xylulose 5-phosphate <=> D-Ribulose 5-phosphate. Reaction R01529 (Tpau_2564), as in step 4 of module M00004.
14. D-Ribulose 5-phosphate => D-Ribulose 1,5-bisphosphate. Reaction R01523. No gene is listed for this step.

## Glyoxylate cycle (module M00012, partly present)
1. Acetyl-CoA + Oxaloacetate <=> Citrate. Reaction R00351 (Tpau_0848, Tpau_0855, Tpau_1729, Tpau_1730), as in step 1 of module M00009.
2. Citrate => cis-Aconitate. Reaction R01325 (Tpau_2075), as in step 2 of module M00009.
3. cis-Aconitate => Isocitrate. Reaction R01900 (Tpau_2075), as in step 2 of module M00009.
4. Isocitrate => Glyoxylate. Isocitrate <=> Succinate + Glyoxylate (R00479, EC 4.1.3.1). Catalysed by isocitrate/methylisocitrate lyase: Tpau_3668.
5. Acetyl-CoA + Glyoxylate <=> (S)-Malate. (S)-Malate + CoA <=> Acetyl-CoA + H2O + Glyoxylate (R00472, EC 2.3.3.9). Catalysed by malate synthase: Tpau_2328.
6. (S)-Malate <=> Oxaloacetate. Reaction R00342. No gene is listed for this step.

## Further reactions
Acetyl-CoA => Malonyl-CoA. ATP + Acetyl-CoA + HCO3- <=> ADP + Orthophosphate + Malonyl-CoA (R00742, EC 6.4.1.2). Catalysed by acetyl-CoA/propionyl-CoA/long-chain acyl-CoA carboxylase, biotin carboxylase, biotin carboxyl carrier protein: Tpau_1031.
3-Hydroxypropionyl-CoA => Propenoyl-CoA. 3-Hydroxypropionyl-CoA <=> Propenoyl-CoA + H2O (R03045, EC 4.2.1.17). Catalysed by 3-hydroxyacyl-CoA dehydrogenase / enoyl-CoA hydratase / 3-hydroxybutyryl-CoA epimerase: Tpau_0342, Tpau_4183.
Crotonoyl-CoA <=> (S)-3-Hydroxybutanoyl-CoA. (S)-3-Hydroxybutanoyl-CoA <=> Crotonoyl-CoA + H2O (R03026, EC 4.2.1.17). Catalysed by 3-hydroxyacyl-CoA dehydrogenase / enoyl-CoA hydratase / 3-hydroxybutyryl-CoA epimerase: Tpau_0342, Tpau_4183.
(S)-3-Hydroxybutanoyl-CoA <=> Acetoacetyl-CoA. (S)-3-Hydroxybutanoyl-CoA + NAD+ <=> Acetoacetyl-CoA + NADH + H+ (R01975, EC 1.1.1.35). Catalysed by 3-hydroxyacyl-CoA dehydrogenase / enoyl-CoA hydratase / 3-hydroxybutyryl-CoA epimerase: Tpau_0342, Tpau_4183.
Acetoacetyl-CoA <=> Acetyl-CoA. 2 Acetyl-CoA <=> CoA + Acetoacetyl-CoA (R00238, EC 2.3.1.9). Catalysed by acetyl-CoA C-acetyltransferase: Tpau_0341, Tpau_0428, Tpau_1265, Tpau_3820, Tpau_4182.
Phosphoenolpyruvate => Oxaloacetate. Orthophosphate + Oxaloacetate <=> H2O + Phosphoenolpyruvate + CO2 (R00345, EC 4.1.1.31). Catalysed by phosphoenolpyruvate carboxylase: Tpau_2536.
(2S)-Ethylmalonyl-CoA <=> (2R)-Ethylmalonyl-CoA (R09979, EC 5.1.99.1). Catalysed by methylmalonyl-CoA/ethylmalonyl-CoA epimerase: Tpau_1264.
Pyruvate => Oxaloacetate. ATP + Pyruvate + HCO3- <=> ADP + Orthophosphate + Oxaloacetate (R00344, EC 6.4.1.1). Catalysed by pyruvate carboxylase: Tpau_0937.
Hydrogen peroxide => Oxygen. 2 Hydrogen peroxide <=> Oxygen + 2 H2O (R00009, EC 1.11.1.6). Catalysed by catalase: Tpau_0449.
Glycine => L-Serine. 5,10-Methylenetetrahydrofolate + Glycine + H2O <=> Tetrahydrofolate + L-Serine (R00945, EC 2.1.2.1). Catalysed by glycine hydroxymethyltransferase: Tpau_3130.
Acetate => Acetyl-CoA. ATP + Acetate + CoA <=> AMP + Diphosphate + Acetyl-CoA (R00235, EC 6.2.1.1). Catalysed by acetyl-CoA synthetase: Tpau_3071, Tpau_3916.
10-Formyltetrahydrofolate => 5,10-Methenyltetrahydrofolate. 5,10-Methenyltetrahydrofolate + H2O <=> 10-Formyltetrahydrofolate + H+ (R01655, EC 3.5.4.9). Catalysed by methylenetetrahydrofolate dehydrogenase (NADP+) / methenyltetrahydrofolate cyclohydrolase: Tpau_0941, Tpau_1907.
5,10-Methenyltetrahydrofolate => 5,10-Methylenetetrahydrofolate. 5,10-Methylenetetrahydrofolate + NADP+ <=> 5,10-Methenyltetrahydrofolate + NADPH (R01220, EC 1.5.1.5). Catalysed by methylenetetrahydrofolate dehydrogenase (NADP+) / methenyltetrahydrofolate cyclohydrolase: Tpau_0941, Tpau_1907.
5,10-Methylenetetrahydrofolate => 5-Methyltetrahydrofolate. 5-Methyltetrahydrofolate + NAD+ <=> 5,10-Methylenetetrahydrofolate + NADH + H+ (R07168, EC 1.5.1.54). Catalysed by methylenetetrahydrofolate reductase (NADH): Tpau_2661.
Propanoyl-CoA => Propenoyl-CoA. Propanoyl-CoA + Oxygen <=> Propenoyl-CoA + Hydrogen peroxide (R12356, EC 1.3.3.6). Catalysed by acyl-CoA oxidase: Tpau_0678.
3-Oxopropanoate => Acetyl-CoA. 3-Oxopropanoate + CoA + NAD+ <=> Acetyl-CoA + CO2 + NADH + H+ (R00705, EC 1.2.1.18, 1.2.1.27). Catalysed by malonate-semialdehyde dehydrogenase (acetylating) / methylmalonate-semialdehyde dehydrogenase: Tpau_0842, Tpau_1367, Tpau_3070.
3-Oxopropanoate => Acetyl-CoA. 3-Oxopropanoate + CoA + NADP+ <=> Acetyl-CoA + CO2 + NADPH + H+ (R00706, EC 1.2.1.18). Catalysed by malonate-semialdehyde dehydrogenase (acetylating) / methylmalonate-semialdehyde dehydrogenase: Tpau_0842, Tpau_1367, Tpau_3070.
2-Dehydro-3-deoxy-D-gluconate => 2-Dehydro-3-deoxy-6-phospho-D-gluconate. ATP + 2-Dehydro-3-deoxy-D-gluconate <=> ADP + 2-Dehydro-3-deoxy-6-phospho-D-gluconate (R01541, EC 2.7.1.45). Catalysed by 2-dehydro-3-deoxygluconokinase: Tpau_3008.
Glycerone => Glycerone phosphate. ATP + Glycerone <=> ADP + Glycerone phosphate (R01011, EC 2.7.1.29). Catalysed by triose/dihydroxyacetone kinase / FAD-AMP lyase (cyclizing): Tpau_0779.
O-Acetyl-L-serine + Hydrogen sulfide => L-Cysteine. O-Acetyl-L-serine + Hydrogen sulfide <=> L-Cysteine + Acetate (R00897, EC 2.5.1.47). Catalysed by cysteine synthase: Tpau_0695.
D-Ribose 5-phosphate <=> 5-Phospho-alpha-D-ribose 1-diphosphate. ATP + D-Ribose 5-phosphate <=> AMP + 5-Phospho-alpha-D-ribose 1-diphosphate (R01049, EC 2.7.6.1). Catalysed by ribose-phosphate pyrophosphokinase: Tpau_3195.
(Z)-But-2-ene-1,2,3-tricarboxylate <=> (2S,3R)-3-Hydroxybutane-1,2,3-tricarboxylate. (2S,3R)-3-Hydroxybutane-1,2,3-tricarboxylate <=> (Z)-But-2-ene-1,2,3-tricarboxylate + H2O (R04425, EC 4.2.1.99). Catalysed by aconitate hydratase A / 2-methylisocitrate dehydratase: Tpau_2075.
Pyruvate => Acetyl-CoA. Pyruvate + CoA + NAD+ <=> Acetyl-CoA + CO2 + NADH + H+ (R00209, EC 1.2.1.104). Catalysed by pyruvate dehydrogenase E1 component: Tpau_2722; dihydrolipoyl dehydrogenase: Tpau_3674; pyruvate dehydrogenase E2 component (dihydrolipoyllysine-residue acetyltransferase): Tpau_1517.
Butanoyl-CoA => Crotonoyl-CoA. Butanoyl-CoA + FAD <=> FADH2 + Crotonoyl-CoA (R01175, EC 1.3.3.6). Catalysed by acyl-CoA oxidase: Tpau_0678.
Crotonoyl-CoA => Butanoyl-CoA. Butanoyl-CoA + NADP+ <=> Crotonoyl-CoA + NADPH + H+ (R09738, EC 1.3.1.86). Catalysed by crotonyl-CoA reductase: Tpau_3474.
(S)-3-Hydroxybutanoyl-CoA <=> Acetoacetyl-CoA. (S)-3-Hydroxybutanoyl-CoA + NADP+ <=> Acetoacetyl-CoA + NADPH + H+ (R01976, EC 1.1.1.157). Catalysed by 3-hydroxybutyryl-CoA dehydrogenase: Tpau_0719, Tpau_3667.
2-Oxoglutarate => Succinyl-CoA. 2-Oxoglutarate + CoA + NAD+ <=> Succinyl-CoA + CO2 + NADH + H+ (R08549, EC 1.2.1.105). Catalysed by dihydrolipoyl dehydrogenase: Tpau_3674; multifunctional 2-oxoglutarate metabolism enzyme: Tpau_1211.
alpha-D-Glucose 6-phosphate <=> beta-D-Fructose 6-phosphate (R02740, EC 5.3.1.9). Catalysed by glucose-6-phosphate isomerase: Tpau_3338.
L-Serine => Ammonia + Pyruvate. L-Serine <=> Pyruvate + Ammonia (R00220, EC 4.3.1.17, 4.3.1.19). Catalysed by L-serine dehydratase: Tpau_0213; threonine dehydratase: Tpau_1991.
Formate => CO2. Formate + NAD+ <=> H+ + CO2 + NADH (R00519, EC 1.17.1.9). Catalysed by formate dehydrogenase: Tpau_3198.
Dimethylamine => Methylamine. Dimethylamine + H2O + Electron-transferring flavoprotein <=> Methylamine + Formaldehyde + Reduced electron-transferring flavoprotein (R01588, EC 1.5.8.1). Catalysed by dimethylamine/trimethylamine dehydrogenase: Tpau_0381.
Trimethylamine => Dimethylamine. Trimethylamine + H2O + Electron-transferring flavoprotein <=> Dimethylamine + Formaldehyde + Reduced electron-transferring flavoprotein (R02511, EC 1.5.8.2). Catalysed by dimethylamine/trimethylamine dehydrogenase: Tpau_0381.
D-Gluconic acid => 6-Phospho-D-gluconate. ATP + D-Gluconic acid <=> ADP + 6-Phospho-D-gluconate (R01737, EC 2.7.1.12). Catalysed by gluconokinase: Tpau_2124.
Formaldehyde => Formate. S-(Hydroxymethyl)glutathione + NAD+ <=> S-Formylglutathione + NADH + H+ (R06983, EC 1.1.1.284). Catalysed by S-(hydroxymethyl)glutathione dehydrogenase / alcohol dehydrogenase: Tpau_2883.
Formamide => Formate + Ammonia. Formamide + H2O <=> Formate + Ammonia (R00524, EC 3.5.1.49). Catalysed by formamidase: Tpau_1721.

## Modules complete in this genome
Serine biosynthesis, glycerate-3P => serine (M00020)
Citrate cycle, first carbon oxidation, oxaloacetate => 2-oxoglutarate (M00010)
Citrate cycle, second carbon oxidation, 2-oxoglutarate => oxaloacetate (M00011)
Glycolysis, core module involving three-carbon compounds (M00002)
Pentose phosphate pathway (Pentose phosphate cycle) (M00004)
PRPP biosynthesis, ribose-5P => PRPP (M00005)
Pentose phosphate pathway, oxidative phase, glucose-6P => ribulose-5P (M00006)
Glycolysis (Embden-Meyerhof pathway), glucose => pyruvate (M00001)
Pentose phosphate pathway, non-oxidative phase, fructose-6P => ribose-5P (M00007)
Entner-Doudoroff pathway, glucose-6P => glyceraldehyde-3P + pyruvate (M00008)
Citrate cycle (TCA cycle, Krebs cycle) (M00009)
Propanoyl-CoA metabolism, propanoyl-CoA => succinyl-CoA (M00741)
Glycine cleavage system (M00621)
Phosphate acetyltransferase-acetate kinase pathway, acetyl-CoA => acetate (M00579)
Pyruvate oxidation, pyruvate => acetyl-CoA (M00307)
